A KEGG organism pathway
Organism: Streptomyces sp. W1SF4
Derived from the reference map by orthology, which does not show that the pathway is active here.
Only part of this genome's gene assignments is listed here.

[Reactions]
* Hypoxanthine => IMP. IMP + Diphosphate <=> Hypoxanthine + 5-Phospho-alpha-D-ribose 1-diphosphate (R01132, EC 2.4.2.8). Catalysed by hypoxanthine phosphoribosyltransferase: hpt (D1J60_15850).
* Guanine => GMP. GMP + Diphosphate <=> Guanine + 5-Phospho-alpha-D-ribose 1-diphosphate (R01229, EC 2.4.2.8). Catalysed by hypoxanthine phosphoribosyltransferase: hpt.
* Xanthine => Xanthosine 5'-phosphate. Xanthosine 5'-phosphate + Diphosphate <=> Xanthine + 5-Phospho-alpha-D-ribose 1-diphosphate (R02142, EC 2.4.2.8). Catalysed by hypoxanthine phosphoribosyltransferase: hpt.

The pathway described above: Nucleotide metabolism - Streptomyces sp. W1SF4
KEGG pathway stws01232
Class: Pathway map
